Glycolysis / Gluconeogenesis in Methanosarcina acetivorans C2A
Subsystem of Result_M_acetivorans_iMB745 (ankueken/SCC), a genome-scale metabolic model of Methanosarcina acetivorans C2A. It holds 13 reactions and 21 genes.
The model file names no subsystems; reactions are grouped by the subsystem or pathway that their identifiers have in BiGG, VMH, KEGG or MetaCyc, so a group may be only a fragment of its pathway.

1. Alcohol dehydrogenase (ethanol, NADP) (ALCD2y), EC 1.1.1.1, 1.1.1.184, 1.1.1.2
   Ethanol + NADP+ <=> Acetaldehyde + H+ + NADPH  (cytosol)
   Genes: MA_RS02120 or MA_RS09910

2. Enolase (ENO), EC 4.2.1.11
   D-Glycerate 2-phosphate <=> H2O + Phosphoenolpyruvate  (cytosol)
   Genes: eno

3. Pyruvate kinase (PYK), EC 2.7.1.40
   ADP + H+ + Phosphoenolpyruvate => ATP + Pyruvate  (cytosol)
   Genes: pyk

4. Phosphoenolpyruvate synthase (PPS), EC 2.7.9.2
   ATP + H2O + Pyruvate => AMP + 2 H+ + Phosphoenolpyruvate + Phosphate  (cytosol)
   Genes: MA_RS12785 or ppsA or ppsA

5. Fructose-bisphosphate aldolase (FBA), EC 4.1.2.13
   D-Fructose 1,6-bisphosphate <=> Dihydroxyacetone phosphate + Glyceraldehyde 3-phosphate  (cytosol)
   Genes: MA_RS02300 or MA_RS23960

6. Triose-phosphate isomerase (TPI), EC 5.3.1.1
   Glyceraldehyde 3-phosphate <=> Dihydroxyacetone phosphate  (cytosol)
   Genes: tpiA

7. Glyceraldehyde-3-phosphate dehydrogenase (GAPD), EC 1.2.1.12, 1.2.1.59
   Glyceraldehyde 3-phosphate + NAD+ + Phosphate <=> 3-Phospho-D-glyceroyl phosphate + H+ + NADH  (cytosol)
   Genes: MA_RS05325 or MA_RS17460

8. Acylphosphatase (ACYP), EC 3.6.1.7
   3-Phospho-D-glyceroyl phosphate + H2O => 3-Phospho-D-glycerate + H+ + Phosphate  (cytosol)
   Genes: MA_RS17570

9. Phosphoglycerate kinase (PGK), EC 2.7.2.3
   3-Phospho-D-glycerate + ATP <=> 3-Phospho-D-glyceroyl phosphate + ADP  (cytosol)
   Genes: MA_RS13920 or MA_RS18740

10. Phosphoglycerate mutase (PGM), EC 5.4.2.1, 5.4.2.11, 5.4.2.12
   D-Glycerate 2-phosphate <=> 3-Phospho-D-glycerate  (cytosol)
   Genes: MA_RS00695 or MA_RS12455 or gpmI or gpmI

11. Fructose-bisphosphatase (FBP), EC 3.1.3.11
   D-Fructose 1,6-bisphosphate + H2O => D-Fructose 6-phosphate + Phosphate  (cytosol)
   Genes: glpX

12. Glucose-6-phosphate isomerase (PGI), EC 5.3.1.9
   D-Glucose 6-phosphate <=> D-Fructose 6-phosphate  (cytosol)
   Genes: MA_RS04275

13. Glycogen phosphorylase (GLCP)
   Glycogen + Phosphate => D-Glucose 1-phosphate  (cytosol)
   Genes: glgX or glgP or glgX

Genes: MA_RS17570, MA_RS02120, MA_RS09910, eno, MA_RS02300, MA_RS23960, glpX, MA_RS05325, MA_RS17460, glgX, glgP, MA_RS04275, MA_RS13920, MA_RS18740, MA_RS00695, MA_RS12455, gpmI, MA_RS12785, ppsA, pyk, tpiA